Fatty acid biosynthesis in Escherichia coli DEC7C
Subsystem of AGORA2 Escherichia coli DEC7C, a genome-scale metabolic model of Escherichia coli DEC7C, version 2.01. It holds 3 reactions and 2 genes.

reaction | equation | compartment | EC | gene rule | PMID
3-Hydroxy-OPC4-CoA :NAD+ Oxidoreductase | 3-Hydroxy-OPC4-CoA + NAD+ <-> 3-Oxo-OPC4-CoA + H+ + NADH | cytosol | - | ECDEC7C_RS03595 or ECDEC7C_RS11465 | -
3-Hydroxy-OPC6-CoA:NAD+ Oxidoreductase | 3-Hydroxy-OPC6-CoA + NAD+ <-> 3-Oxo-OPC6-CoA + H+ + NADH | cytosol | - | ECDEC7C_RS03595 or ECDEC7C_RS11465 | -
3-Hydroxy-OPC8-CoA:NAD+ Oxidoreductase | 3-Hydroxy-OPC8-CoA + NAD+ <-> 3-Oxo-OPC8-CoA + H+ + NADH | cytosol | - | ECDEC7C_RS03595 or ECDEC7C_RS11465 | -